One subsystem of output (mishakula-group/BioEMMA_article), a genome-scale metabolic model of an organism or community that the file does not name: 14 reactions and 8 genes.

1. L-Glutamate:NAD+ oxidoreductase (deaminating), EC 1.4.1.3
   H2O + NAD + L-Glutamate <-> H+ + NH3 + NADH + 2-Oxoglutarate  (cytosol)
   Genes: BJKHBEAE_00227
   KEGG R00243; MetaNetX MNXR100085

2. (S)-alpha-hydroxyglutarate dehydrogenase, EC 1.1.1.399
   NAD + (S)-2-Hydroxyglutarate <-> H+ + NADH + 2-Oxoglutarate  (cytosol)
   Genes: BJKHBEAE_02374
   MetaNetX MNXR95630

3. rxn11732, EC 1.1.1.399
   NAD + 2-Hydroxyglutarate <-> H+ + NADH + 2-Oxoglutarate  (cytosol)
   Genes: BJKHBEAE_02374
   KEGG R08198; MetaNetX MNXR111769

4. KETOGLUTREDUCT-RXN, EC 1.1.1.399
   NAD + (R)-2-Hydroxyglutarate <-> H+ + NADH + 2-Oxoglutarate  (cytosol)
   Genes: BJKHBEAE_02374

5. lactoyl-CoA:propanoate CoA-transferase, EC 2.8.3.1, 2.8.3.8
   Propionate + Lactoyl-CoA <-> H+ + L-Lactate + Propionyl-CoA  (cytosol)
   Genes: (BJKHBEAE_00295 or BJKHBEAE_01086) and BJKHBEAE_01085
   KEGG R01449; MetaNetX MNXR106999

6. Acetyl-CoA:propanoate CoA-transferase, EC 2.8.3.1, 2.8.3.8
   Acetyl-CoA + Propionate <-> Acetate + Propionyl-CoA  (cytosol)
   Genes: (BJKHBEAE_00295 or BJKHBEAE_01086) and BJKHBEAE_01085
   KEGG R00928; MetaNetX MNXR106755

7. Butanoyl-CoA:acetate CoA-transferase, EC 2.8.3.1, 2.8.3.8
   Acetate + Butyryl-CoA <-> Acetyl-CoA + Butyrate  (cytosol)
   Genes: (BJKHBEAE_00295 or BJKHBEAE_01086) and BJKHBEAE_01085
   KEGG R01179; MetaNetX MNXR106854

8. Acetoacetyl-CoA:acetate CoA-transferase, EC 2.8.3.1, 2.8.3.8
   Acetate + Acetoacetyl-CoA <-> Acetyl-CoA + Acetoacetate  (cytosol)
   Genes: BJKHBEAE_01085 and BJKHBEAE_01086
   KEGG R01359; MetaNetX MNXR95193

9. rxn03798, EC 2.8.3.1, 2.8.3.8
   Acetate + Lactoyl-CoA <-> H+ + L-Lactate + Acetyl-CoA  (cytosol)
   Genes: (BJKHBEAE_00295 or BJKHBEAE_01086) and BJKHBEAE_01085
   KEGG R05508; MetaNetX MNXR109644

10. 3-hydroxy-5-oxohexanoyl-CoA:acetate CoA-transferase, EC 2.8.3.1, 2.8.3.8
   H+ + Acetyl-CoA + 3-Hydroxy-5-oxohexanoate <-> Acetate + 3-Hydroxy-5-oxohexanoyl-CoA  (cytosol)
   Genes: (BJKHBEAE_00295 or BJKHBEAE_01086) and BJKHBEAE_01085
   KEGG R07832; MetaNetX MNXR111417

11. Acyl-CoA:acetate CoA-transferase, EC 2.8.3.1, 2.8.3.8
   Acetate + Acyl-CoA -> H+ + Acetyl-CoA + Alkanate  (cytosol)
   Genes: (BJKHBEAE_00295 or BJKHBEAE_01086) and BJKHBEAE_01085
   KEGG R00393; MetaNetX MNXR106511

12. Acetyl-CoA:hexanoate-CoA transferase, EC 2.8.3.1, 2.8.3.8
   Acetyl-CoA + Hexanoate <-> Acetate + Hexanoyl-CoA  (cytosol)
   Genes: (BJKHBEAE_00295 or BJKHBEAE_01086) and BJKHBEAE_01085

13. Glutaconyl-1-CoA carboxy-lyase, EC 1.3.8.6
   Glutaconyl-1-CoA -> CO2 + Crotonyl-CoA  (cytosol)
   Genes: BJKHBEAE_00287
   KEGG R03028; MetaNetX MNXR107899

14. phenazine-1-carboxylic acid synthesis, step 2, EC 1.1.1.399
   H2O + 2-amino-2-deoxyisochorismic acid -> H+ + Pyruvate + trans-2,3-dihydro-3-hydroxyanthranilic acid  (cytosol)
   Genes: BJKHBEAE_02374 or BJKHBEAE_02682 or BJKHBEAE_03185
   KEGG R11463; MetaNetX MNXR114758

Genes: BJKHBEAE_00227, BJKHBEAE_00295, BJKHBEAE_01086, BJKHBEAE_01085, BJKHBEAE_00287, BJKHBEAE_02374, BJKHBEAE_02682, BJKHBEAE_03185

Subsystem: L-glutamate degradation XI (reductive Stickland reaction)